# Cardiolipin Biosynthesis CL(i-13:0/14:0/24:0/24:0) (PW316233)

Organism: Mus musculus
Category: Metabolic
Propagated by homology from PW233181

## Description
Cardiolipin (CL) is an important component of the inner mitochondrial membrane where it constitutes about 20% of the total lipid composition. It is essential for the optimal function of numerous enzymes that are involved in mitochondrial energy metabolism (Wikipedia). Cardiolipin biosynthesis occurs mainly in the mitochondria, but there also exists an alternative synthesis route for CDP-diacylglycerol that takes place in the endoplasmic reticulum. This second route may supplement this pathway. All membrane-localized enzymes are coloured dark green in the image. First, dihydroxyacetone phosphate (or glycerone phosphate) from glycolysis is used by the cytosolic enzyme glycerol-3-phosphate dehydrogenase [NAD(+)] to synthesize sn-glycerol 3-phosphate. Second, the mitochondrial outer membrane enzyme glycerol-3-phosphate acyltransferase esterifies an acyl-group to the sn-1 position of sn-glycerol 3-phosphate to form 1-acyl-sn-glycerol 3-phosphate (lysophosphatidic acid or LPA). Third, the enzyme 1-acyl-sn-glycerol-3-phosphate acyltransferase converts LPA into phosphatidic acid (PA or 1,2-diacyl-sn-glycerol 3-phosphate) by esterifying an acyl-group to the sn-2 position of the glycerol backbone. PA is then transferred to the inner mitochondrial membrane to continue cardiolipin synthesis. Fourth, magnesium-dependent phosphatidate cytidylyltransferase catalyzes the conversion of PA into CDP-diacylglycerol. Fifth, CDP-diacylglycerol--glycerol-3-phosphate 3-phosphatidyltransferase synthesizes phosphatidylglycerophosphate (PGP). Sixth, phosphatidylglycerophosphatase and protein-tyrosine phosphatase dephosphorylates PGP to form phosphatidylglycerol (PG). Last, cardiolipin synthase catalyzes the synthesis of cardiolipin by transferring a phosphatidyl group from a second CDP-diacylglycerol to PG. It requires a divalent metal cation cofactor.

## Reactions among these elements
1. Dihydroxyacetone phosphate + NADH => Glycerol 3-phosphate + NAD; catalyst: Glycerol-3-phosphate dehydrogenase [NAD(+)], cytoplasmic (Gpd1)
2. Isotridecanoyl-CoA + Glycerol 3-phosphate => Coenzyme A + LysoPA(i-13:0/0:0); catalyst: Glycerol-3-phosphate acyltransferase

## Proteins
Glycerol-3-phosphate dehydrogenase [NAD(+)], cytoplasmic (Gpd1, P13707); Glycerol-3-phosphate dehydrogenase [NAD(+)], cytoplasmic (Gpd1, Q5DTS5); 1-Acyl-sn-glycerol-3-phosphate acyltransferase epsilon (Agpat5, Q9D1E8); 1-acyl-sn-glycerol-3-phosphate acyltransferase epsilon (Agpat5, Q8CGN6); Phosphatidate cytidylyltransferase 2 (Cds2, Q99L43); Phosphatidate cytidylyltransferase 2 (Cds2, Q6NSU1); CDP-diacylglycerol--glycerol-3-phosphate 3-phosphatidyltransferase, mitochondrial (Pgs1, Q8BHF7); CDP-diacylglycerol--glycerol-3-phosphate 3-phosphatidyltransferase, mitochondrial (Pgs1, Q8R4R7); Phosphatidylglycerophosphatase and protein-tyrosine phosphatase 1 (Ptpmt1, Q66GT5); Phosphatidylglycerophosphatase and protein-tyrosine phosphatase 1 (Ptpmt1, Q9D622); Glycerol-3-phosphate acyltransferase; Cardiolipin synthase

## Genes in the diagram
Gpam, Crls1

## Metabolites
CDP-DG(24:0/24:0); Coenzyme A; Cytidine monophosphate; Cytidine triphosphate; Dihydroxyacetone phosphate; Glycerol 3-phosphate; Hydrogen Ion; Isotridecanoyl-CoA; LysoPA(i-13:0/0:0); NAD; NADH; PG(16:0/16:0); Phosphate; Pyrophosphate; Tetradecanoyl-CoA ; Water